One subsystem of GCF_001421785 (apachecolab/GEM-Generation-Pipeline), a genome-scale metabolic model of an organism or community that the file does not name: 12 reactions and 10 genes.
The model file names no subsystems; reactions are grouped by the subsystem or pathway that their identifiers have in BiGG, VMH, KEGG or MetaCyc, so a group may be only a fragment of its pathway.

- Sedoheptulose 1,7-bisphosphate <=> Dihydroxyacetone phosphate + D-Erythrose 4-phosphate in the cytosol. Sedoheptulose 1,7-bisphosphate D-glyceraldehyde-3-phosphate-lyase (EC 4.1.2.13), encoded by WP_056424368.1. Rhea 30167, 30168; KEGG R01829; MetaNetX MNXR99461.
- Glyceraldehyde 3-phosphate + Sedoheptulose 7-phosphate <=> D-Erythrose 4-phosphate + D-Fructose 6-phosphate in the cytosol. Transaldolase (EC 2.2.1.2), encoded by WP_056422067.1. Rhea 17053, 17054; KEGG R01827; MetaNetX MNXR104715.
- D-Erythrose 4-phosphate + D-Xylulose 5-phosphate <=> D-Fructose 6-phosphate + Glyceraldehyde 3-phosphate in the cytosol. Transketolase (EC 2.2.1.1), encoded by WP_056424351.1. Rhea 27626, 27627; KEGG R01830; MetaNetX MNXR104869.
- Alpha-D-Ribose 5-phosphate + D-Xylulose 5-phosphate <=> Glyceraldehyde 3-phosphate + Sedoheptulose 7-phosphate in the cytosol. Transketolase (EC 2.2.1.1), encoded by WP_056424351.1. MetaNetX MNXR104868.
- D-Glucose 6-phosphate + Nicotinamide adenine dinucleotide phosphate <=> 6-phospho-D-glucono-1,5-lactone + H+ + Nicotinamide adenine dinucleotide phosphate - reduced in the cytosol. Glucose 6-phosphate dehydrogenase (EC 1.1.1.363, 1.1.1.49), encoded by WP_082441863.1. Rhea 15841, 15842; KEGG R00835; MetaNetX MNXR99907.
- 6-phospho-D-glucono-1,5-lactone + H2O => 6-Phospho-D-gluconate + H+ in the cytosol. 6-phosphogluconolactonase (EC 3.1.1.31), encoded by WP_056424969.1. Rhea 12556, 12557; KEGG R02035; MetaNetX MNXR102539.
- 6-Phospho-D-gluconate => 2-Dehydro-3-deoxy-D-gluconate 6-phosphate + H2O in the cytosol. 6-phosphogluconate dehydratase (EC 4.2.1.12), encoded by WP_056424973.1. Rhea 17277, 17278; KEGG R02036; MetaNetX MNXR97898.
- 2-Dehydro-3-deoxy-D-gluconate 6-phosphate => Glyceraldehyde 3-phosphate + Pyruvate in the cytosol. 2-dehydro-3-deoxy-phosphogluconate aldolase (EC 4.1.2.14, 4.1.2.55), encoded by WP_056424977.1. Rhea 17089, 17090; KEGG R05605; MetaNetX MNXR97897.
- D-Glucose 6-phosphate <=> Beta D glucose 6 phosphate in the cytosol. Glucose 6 phosphate isomerase (EC 5.1.3.15, 5.3.1.9), encoded by WP_056423032.1. MetaNetX MNXR99909.
- Beta D glucose 6 phosphate + Nicotinamide adenine dinucleotide phosphate => 6-phospho-D-glucono-1,5-lactone + H+ + Nicotinamide adenine dinucleotide phosphate - reduced in the cytosol. Beta-D-Glucose-6-phosphate NADP+ 1-oxoreductase (EC 1.1.1.363, 1.1.1.49), encoded by WP_082441863.1. KEGG R02736; MetaNetX MNXR99903.
- Alpha-D-Ribose 5-phosphate <=> D-Ribulose 5-phosphate in the cytosol. Ribose-5-phosphate isomerase (EC 5.3.1.6), encoded by WP_056423064.1. MetaNetX MNXR104084.
- D-Ribulose 5-phosphate <=> D-Xylulose 5-phosphate in the cytosol. Ribulose 5-phosphate 3-epimerase (EC 5.1.3.1), encoded by WP_056422003.1. Rhea 13677, 13678; KEGG R01529; MetaNetX MNXR104083.

Subsystem: Pentose phosphate pathway